One subsystem of B_producta (DriesClose/Validation-PaRMMoSaHN), a genome-scale metabolic model of an organism or community that the file does not name: 11 reactions and 3 genes.

- Phosphate + Adenosine <-> Adenine + Ribose 1-phosphate in the cytosol. Adenosine:phosphate alpha-D-ribosyltransferase (EC 2.4.2.1), encoded by OCPOBL_05455 or OCPOBL_14015 or OCPOBL_15865. KEGG R01561; MetaNetX MNXR103343.
- Phosphate + Deoxyadenosine <-> Adenine + deoxyribose-1-phosphate in the cytosol. Deoxyadenosine:orthophosphate ribosyltransferase (EC 2.4.2.1), encoded by OCPOBL_05455 or OCPOBL_14015 or OCPOBL_15865. KEGG R02557; MetaNetX MNXR103344.
- Phosphate + Deoxyguanosine <-> Guanine + deoxyribose-1-phosphate in the cytosol. Deoxyguanosine:orthophosphate ribosyltransferase (EC 2.4.2.1), encoded by OCPOBL_05455 or OCPOBL_14015 or OCPOBL_15865. KEGG R01969; MetaNetX MNXR103346.
- Phosphate + Guanosine <-> Ribose 1-phosphate + Guanine in the cytosol. guanosine:phosphate alpha-D-ribosyltransferase (EC 2.4.2.1), encoded by OCPOBL_05455 or OCPOBL_14015 or OCPOBL_15865. KEGG R02147; MetaNetX MNXR103345.
- Phosphate + Inosine <-> Ribose 1-phosphate + HYXN in the cytosol. inosine:phosphate alpha-D-ribosyltransferase (EC 2.4.2.1), encoded by OCPOBL_05455 or OCPOBL_14015 or OCPOBL_15865. KEGG R01863; MetaNetX MNXR103347.
- Phosphate + Deoxyinosine <-> HYXN + deoxyribose-1-phosphate in the cytosol. Deoxyinosine:orthophosphate ribosyltransferase (EC 2.4.2.1), encoded by OCPOBL_05455 or OCPOBL_14015 or OCPOBL_15865. KEGG R02748; MetaNetX MNXR103348.
- Phosphate + Deoxyuridine <-> Uracil + deoxyribose-1-phosphate in the cytosol. deoxyuridine:orthophosphate 2-deoxy-D-ribosyltransferase (EC 2.4.2.1), encoded by OCPOBL_05455 or OCPOBL_14015 or OCPOBL_15865. KEGG R02484; MetaNetX MNXR97818.
- Phosphate + Nebularine <-> Ribose 1-phosphate + Purine in the cytosol. purine-nucleoside:phosphate ribosyltransferase (EC 2.4.2.1), encoded by OCPOBL_05455 or OCPOBL_14015 or OCPOBL_15865. KEGG R08368; MetaNetX MNXR103350.
- Phosphate + N-Ribosylnicotinamide -> H+ + Ribose 1-phosphate + Nicotinamide in the cytosol. N-Ribosylnicotinamide:orthophosphate ribosyltransferase (EC 2.4.2.1), encoded by OCPOBL_05455 or OCPOBL_14015 or OCPOBL_15865. KEGG R02294; MetaNetX MNXR103048.
- Phosphate + Nicotinate D-ribonucleoside -> H+ + Ribose 1-phosphate + Niacin in the cytosol. Nicotinate D-ribonucleoside:orthophosphate ribosyltransferase (EC 2.4.2.1), encoded by OCPOBL_05455 or OCPOBL_14015 or OCPOBL_15865. KEGG R02295; MetaNetX MNXR102011.
- Phosphate + Xanthosine -> Ribose 1-phosphate + XAN in the cytosol. Xanthosine:orthophosphate ribosyltransferase (EC 2.4.2.1), encoded by OCPOBL_05455 or OCPOBL_14015 or OCPOBL_15865. KEGG R02297; MetaNetX MNXR103349.

Genes: OCPOBL_05455, OCPOBL_14015, OCPOBL_15865

Subsystem: arsenic detoxification (mammals)